Glycosphingolipid metabolism in an organism or community that the file does not name
Subsystem of workspaceWorkingMsiModel25Aug (franciscozorrilla/Chalmers-iGEM2018), a genome-scale metabolic model of an organism or community that the file does not name. It holds 8 reactions.

- m02040c + m02810c → m01910c + m02929c. HMR_0914 (EC 3.2.1.46), no gene assigned.
- m02040c + m02948l → m01679c + m02946c. HMR_0790 (EC 3.1.6.8), no gene assigned.
- m01679c + m02682c → m02681c + m02948l. HMR_0792 (EC 2.8.2.11), no gene assigned.
- m01679c + m02040c → m01430c + m01965c. Galactosylceramidase (EC 3.2.1.46), no gene assigned.
- m01430c + m03107c → m01679c + m03106c. HMR_0919 (EC 2.4.1.45), no gene assigned.
- m01679c + m03107c → m01694c + m03106c. HMR_0924 (EC 2.4.1.-), no gene assigned.
- m02011c + m02012c → m02013l. HMR 0835, no gene assigned.
- m02013l + m02040c → m02012c + m02015c + m02525c. Beta-N-Acetylhexosaminidase (EC 3.2.1.52), no gene assigned.